One subsystem of BIFADO (epalanques/MSBHH), a genome-scale metabolic model of an organism or community that the file does not name: 8 reactions.

- ATP_C10H16N5O13P3 + dTDP_C10H16N2O11P2 ⇌ ADP_C10H15N5O10P2 + dTTP_C10H17N2O14P3 in the cytosol. nucleoside-diphosphate kinase (ATP:dTDP) (EC 2.7.4.6), no gene assigned.
- ATP_C10H16N5O13P3 + CDP_C9H15N3O11P2 ⇌ ADP_C10H15N5O10P2 + CTP_C9H16N3O14P3 in the cytosol. nucleoside-diphosphate kinase (ATP:CDP) (EC 2.7.4.6), no gene assigned.
- N-(5-Phospho-D-ribosyl)anthranilate_C12H13NO9P → 1-(2-Carboxyphenylamino)-1-deoxy-D-ribulose 5-phosphate_C12H16NO9P in the cytosol. phosphoribosylanthranilate isomerase (irreversible) (EC 5.3.1.24), no gene assigned.
- H+ + 1-(2-Carboxyphenylamino)-1-deoxy-D-ribulose 5-phosphate_C12H16NO9P → H2O_H2O + CO2_CO2 + C'-(3-Indolyl)-glycerol 3-phosphate_C11H12NO6P in the cytosol. indole-3-glycerol-phosphate synthase (EC 4.1.1.48), no gene assigned.
- H2O_H2O + L-Histidinol phosphate_C6H12N3O4P → Phosphate_H3O4P + L-Histidinol_C6H11N3O in the cytosol. histidinol-phosphatase (EC 3.1.3.15), no gene assigned.
- L-Homocysteine_C4H9NO2S + 5-Methyltetrahydrofolate_C20H25N7O6 → H+ + L-Methionine_C5H11NO2S + 5,6,7,8-Tetrahydrofolate_C19H23N7O6 in the cytosol. methionine synthase (EC 2.1.1.13), no gene assigned.
- L-Serine_C3H7NO3 + Acetyl-CoA_C23H38N7O17P3S ⇌ Coenzyme A_C21H36N7O16P3S + O-Acetyl-L-serine_C5H9NO4 in the cytosol. serine O-acetyltransferase (EC 2.3.1.30), no gene assigned.
- Hydrogen sulfide_H2S + O-Acetyl-L-serine_C5H9NO4 → H+ + Acetate_C2H4O2 + L-Cysteine_C3H7NO2S in the cytosol. cysteine synthase (EC 2.5.1.47), no gene assigned.

Subsystem: FILL